Inorganic Ion Transport and Metabolism in an organism or community that the file does not name
Subsystem of GCF_015550705.1 (pascalaldo/bigg_models_data), a genome-scale metabolic model of an organism or community that the file does not name. It holds 26 reactions and 22 genes.
The model file names no subsystems; reactions are grouped by the subsystem or pathway that their identifiers have in BiGG, VMH, KEGG or MetaCyc, so a group may be only a fragment of its pathway.

- Calcium [cytosol] + Sodium [periplasm] <-> Calcium [periplasm] + Sodium [cytosol]. Calcium / sodium antiporter (1:1), encoded by CLOINNGCF_015550705_11995.
- Cadmium [periplasm] -> Cadmium [cytosol]. Cadmium (+2) transport in via permease (no H+), encoded by CLOINNGCF_015550705_00875.
- ATP [cytosol] + Fe2+ [periplasm] + H2O [cytosol] -> ADP [cytosol] + Fe2+ [cytosol] + H+ [cytosol] + Phosphate [cytosol]. Iron (II) transport via ABC system (periplasm), encoded by CLOINNGCF_015550705_05765 or CLOINNGCF_015550705_14170.
- Fe2+ [periplasm] -> Fe2+ [cytosol]. Iron (+2) transport in via permease (no H+), encoded by CLOINNGCF_015550705_00875.
- 4 Fe2+ + 4 H+ + O2 -> 4 Iron (Fe3+) + 2 H2O in the periplasm. Ferroxidase (EC 1.16.3.1), no gene assigned.
- ATP [cytosol] + Iron (Fe3+) [periplasm] + H2O [cytosol] -> ADP [cytosol] + Iron (Fe3+) [cytosol] + H+ [cytosol] + Phosphate [cytosol]. Iron (III) transport via ABC system (periplasm to cytoplasm) (EC 3.6.3.30), encoded by CLOINNGCF_015550705_01110.
- Hydrogen sulfide + 2 O2 -> 2 H+ + Sulfate in the cytosol. Hydrogen sulfide oxidation, spontaneous (no gene).
- ATP [cytosol] + H2O [cytosol] + Potassium [periplasm] -> ADP [cytosol] + H+ [cytosol] + Potassium [cytosol] + Phosphate [cytosol]. Potassium ABC transporter (periplasm) (EC 3.6.3.10, 3.6.3.12), encoded by CLOINNGCF_015550705_13720 or CLOINNGCF_015550705_13765 or (CLOINNGCF_015550705_13765 and CLOINNGCF_015550705_13770).
- ATP [cytosol] + H2O [cytosol] + Magnesium [periplasm] -> ADP [cytosol] + H+ [cytosol] + Magnesium [cytosol] + Phosphate [cytosol]. Magnesium (Mg+2) ABC transporter (ubtake, periplasm) (EC 3.6.3.2), encoded by CLOINNGCF_015550705_16685.
- Manganese [periplasm] -> Manganese [cytosol]. Manganese transport in via permease (no H+), encoded by CLOINNGCF_015550705_00875.
- ATP [cytosol] + H2O [cytosol] + Manganese [periplasm] -> ADP [cytosol] + H+ [cytosol] + Manganese [cytosol] + Phosphate [cytosol]. Manganese Mn2 transport via ABC system periplasm (EC 3.6.3.35), encoded by CLOINNGCF_015550705_07145.
- Ammonium [periplasm] <-> Ammonium [cytosol]. Ammonia reversible transport (periplasm), spontaneous (no gene).
- O2 [periplasm] <-> O2 [cytosol]. O2 transport via diffusion (periplasm), spontaneous (no gene).
- ATP [cytosol] + H2O [cytosol] + Phosphate [periplasm] -> ADP [cytosol] + H+ [cytosol] + 2 Phosphate [cytosol]. Phosphate transport via ABC system (uptake, periplasm) (EC 3.6.3.27), encoded by CLOINNGCF_015550705_12525.
- ATP [cytosol] + H2O [cytosol] + Selenate [periplasm] -> ADP [cytosol] + H+ [cytosol] + Phosphate [cytosol] + Selenate [cytosol]. Selenatenate transport via ABC system (periplasm), encoded by CLOINNGCF_015550705_00455 or CLOINNGCF_015550705_12720 or CLOINNGCF_015550705_16600.
- Menaquinol 8 + Selenate -> H2O + Menaquinone 8 + Selenite in the cytosol. Selenate reductase, encoded by CLOINNGCF_015550705_18770.
- 2 H+ [periplasm] + Selenate [periplasm] -> 2 H+ [cytosol] + Selenate [cytosol]. Selenate transport via proton symport (periplasm), encoded by CLOINNGCF_015550705_16600.
- 2 Chloride [cytosol] + H+ [periplasm] -> 2 Chloride [periplasm] + H+ [cytosol]. Chloride transport out via proton antiport (2:1) (periplasm), encoded by CLOINNGCF_015550705_12030.
- Chloride [periplasm] -> Chloride [cytosol]. Chloride ion transport in via diffusion (periplasm), no gene assigned.
- ATP [cytosol] + Co2+ [cytosol] + H2O [cytosol] -> ADP [cytosol] + Co2+ [periplasm] + H+ [cytosol] + Phosphate [cytosol]. Cobalt (Co+2) ABC transporter (periplasm), encoded by CLOINNGCF_015550705_12270.
- Co2+ [periplasm] -> Co2+ [cytosol]. Cobalt transport in via permease (no H+), encoded by CLOINNGCF_015550705_00875.
- ATP [cytosol] + Co2+ [periplasm] + H2O [cytosol] -> ADP [cytosol] + Co2+ [cytosol] + H+ [cytosol] + Phosphate [cytosol]. Cobalt II transport via ABC system periplasm I, encoded by CLOINNGCF_015550705_12270.
- ATP [cytosol] + H2O [cytosol] + Zinc [cytosol] -> ADP [cytosol] + H+ [cytosol] + Phosphate [cytosol] + Zinc [periplasm]. Zinc (Zn+2) ABC transporter, efflux (periplasm) (EC 3.6.3.5), encoded by CLOINNGCF_015550705_02555.
- Zinc [periplasm] -> Zinc [cytosol]. Zinc transport in via permease (no H+), encoded by CLOINNGCF_015550705_00875.
- ATP [cytosol] + H2O [cytosol] + Zinc [periplasm] -> ADP [cytosol] + H+ [cytosol] + Phosphate [cytosol] + Zinc [cytosol]. Zinc (Zn+2) transport via ABC system (periplasm) (EC 3.6.3.5), encoded by CLOINNGCF_015550705_02955 or CLOINNGCF_015550705_06120 or CLOINNGCF_015550705_07145 or CLOINNGCF_015550705_08235 or CLOINNGCF_015550705_16765.
Boundary reactions, extracellular space, both ways: Selenite.

Genes: CLOINNGCF_015550705_11995, CLOINNGCF_015550705_00875, CLOINNGCF_015550705_12030, CLOINNGCF_015550705_12270, CLOINNGCF_015550705_05765, CLOINNGCF_015550705_14170, CLOINNGCF_015550705_01110, CLOINNGCF_015550705_13720, CLOINNGCF_015550705_13765, CLOINNGCF_015550705_13770, CLOINNGCF_015550705_16685, CLOINNGCF_015550705_07145, CLOINNGCF_015550705_12525, CLOINNGCF_015550705_18770, CLOINNGCF_015550705_00455, CLOINNGCF_015550705_12720, CLOINNGCF_015550705_16600, CLOINNGCF_015550705_02555, CLOINNGCF_015550705_02955, CLOINNGCF_015550705_06120, CLOINNGCF_015550705_08235, CLOINNGCF_015550705_16765